Biosynthesis of cofactors - Streptomyces californicus (part 1 of 2)
KEGG pathway scal01240
Organism: Streptomyces californicus (Prokaryotes > Bacteria > Actinomycetota > Streptomyces)
Derived from the reference map by orthology, which does not show that the pathway is active here.
Only part of this genome's gene assignments is listed here.
Class: Pathway map

Heme biosynthesis, plants and bacteria, glutamate => heme (module M00121, complete in this genome)
(1) L-Glutamate => L-Glutamyl-tRNA(Glu). tRNA(Glu) + L-Glutamate + ATP <=> L-Glutamyl-tRNA(Glu) + Diphosphate + AMP (R05578, EC 6.1.1.17). Catalysed by glutamyl-tRNA synthetase: I6J39_26045.
(2) L-Glutamyl-tRNA(Glu) => (S)-4-Amino-5-oxopentanoate. L-Glutamyl-tRNA(Glu) + NADPH + H+ <=> (S)-4-Amino-5-oxopentanoate + tRNA(Glu) + NADP+ (R04109, EC 1.2.1.70). Catalysed by glutamyl-tRNA reductase: I6J39_19900.
(3) (S)-4-Amino-5-oxopentanoate => 5-Aminolevulinate. 5-Aminolevulinate <=> (S)-4-Amino-5-oxopentanoate (R02272, EC 5.4.3.8). Catalysed by glutamate-1-semialdehyde 2,1-aminomutase: I6J39_02315, hemL (I6J39_14170).
(4) 5-Aminolevulinate => Porphobilinogen. 2 5-Aminolevulinate <=> Porphobilinogen + 2 H2O (R00036, EC 4.2.1.24). Catalysed by porphobilinogen synthase: hemB (I6J39_19915).
(5) Porphobilinogen => Hydroxymethylbilane. 4 Porphobilinogen + H2O <=> Hydroxymethylbilane + 4 Ammonia (R00084, EC 2.5.1.61). Catalysed by hydroxymethylbilane synthase: hemC (I6J39_16140), hemC (I6J39_19905).
(6) Hydroxymethylbilane => Uroporphyrinogen III. Hydroxymethylbilane <=> Uroporphyrinogen III + H2O (R03165, EC 4.2.1.75). Catalysed by uroporphyrinogen-III synthase: I6J39_12125; uroporphyrinogen III methyltransferase / synthase: I6J39_19910.
(7) Uroporphyrinogen III => Coproporphyrinogen III. Uroporphyrinogen III <=> Coproporphyrinogen III + 4 CO2 (R03197, EC 4.1.1.37). Catalysed by uroporphyrinogen decarboxylase: hemE (I6J39_28420).
(8) Coproporphyrinogen III => Protoporphyrinogen IX. Coproporphyrinogen III + 2 S-Adenosyl-L-methionine <=> Protoporphyrinogen IX + 2 CO2 + 2 L-Methionine + 2 5'-Deoxyadenosine (R06895, EC 1.3.98.3). Catalysed by oxygen-independent coproporphyrinogen III oxidase: I6J39_31455.
(9) Protoporphyrinogen IX => Protoporphyrin. Protoporphyrinogen IX + 3 Oxygen <=> Protoporphyrin + 3 Hydrogen peroxide (R03222, EC 1.3.3.4). Catalysed by protoporphyrinogen/coproporphyrinogen III oxidase: hemG (I6J39_28450).
(10) Protoporphyrin => Heme. Protoporphyrin + Fe2+ <=> Heme + 2 H+ (R00310, EC 4.98.1.1). Catalysed by protoporphyrin/coproporphyrin ferrochelatase: I6J39_27525.

Cobalamin biosynthesis, cobyrinate a,c-diamide => cobalamin (module M00122, complete in this genome)
(1) Cob(II)yrinate a,c diamide => Adenosyl cobyrinate a,c diamide. 2 ATP + 2 Cob(II)yrinate a,c diamide + [Reduced NADPH---hemoprotein reductase] <=> 2 Triphosphate + 2 Adenosyl cobyrinate a,c diamide + [Oxidized NADPH---hemoprotein reductase] (R12184, EC 2.5.1.17). Catalysed by cob(I)alamin adenosyltransferase: I6J39_24950; cob(I)alamin adenosyltransferase: cobO (I6J39_06445).
(2) Adenosyl cobyrinate a,c diamide => Adenosyl cobyrinate hexaamide. Adenosyl cobyrinate a,c diamide + 4 L-Glutamine + 4 ATP + 4 H2O <=> Adenosyl cobyrinate hexaamide + 4 L-Glutamate + 4 Orthophosphate + 4 ADP (R05225, EC 6.3.5.10). Catalysed by adenosylcobyric acid synthase: I6J39_06435.
(3) Adenosyl cobyrinate hexaamide => Adenosyl cobinamide. ATP + Adenosyl cobyrinate hexaamide + (R)-1-Aminopropan-2-ol <=> ADP + Orthophosphate + Adenosyl cobinamide (R07302, EC 6.3.1.10). Catalysed by adenosylcobinamide-phosphate synthase: I6J39_06430.
(4) Adenosyl cobinamide => Adenosyl cobinamide phosphate. Adenosyl cobinamide + ATP <=> Adenosyl cobinamide phosphate + ADP (R05221, EC 2.7.1.156). Catalysed by adenosylcobinamide kinase / adenosylcobinamide-phosphate guanylyltransferase: I6J39_07950. Alternatively: Adenosyl cobinamide + GTP <=> Adenosyl cobinamide phosphate + GDP (R06558, EC 2.7.1.156). Catalysed by adenosylcobinamide kinase / adenosylcobinamide-phosphate guanylyltransferase: I6J39_07950.
- Alternative to steps 3-4: Adenosyl cobyrinate hexaamide => Adenosyl cobinamide phosphate. Adenosyl cobyrinate hexaamide + D-1-Aminopropan-2-ol O-phosphate + ATP <=> Adenosyl cobinamide phosphate + ADP + Orthophosphate (R06529, EC 6.3.1.10). Catalysed by adenosylcobinamide-phosphate synthase: I6J39_06430.
(5) Adenosyl cobinamide phosphate => Adenosine-GDP-cobinamide. Adenosyl cobinamide phosphate + GTP <=> Adenosine-GDP-cobinamide + Diphosphate (R05222, EC 2.7.7.62). Catalysed by adenosylcobinamide kinase / adenosylcobinamide-phosphate guanylyltransferase: I6J39_07950.
(6) New starting compound: Dimethylbenzimidazole => N1-(5-Phospho-alpha-D-ribosyl)-5,6-dimethylbenzimidazole. Nicotinate D-ribonucleotide + Dimethylbenzimidazole <=> Nicotinate + N1-(5-Phospho-alpha-D-ribosyl)-5,6-dimethylbenzimidazole + H+ (R04148, EC 2.4.2.21). Catalysed by nicotinate-nucleotide--dimethylbenzimidazole phosphoribosyltransferase: cobT (I6J39_04895), cobT (I6J39_07955).
(7) N1-(5-Phospho-alpha-D-ribosyl)-5,6-dimethylbenzimidazole => alpha-Ribazole. N1-(5-Phospho-alpha-D-ribosyl)-5,6-dimethylbenzimidazole + H2O <=> alpha-Ribazole + Orthophosphate (R04594, EC 3.1.3.73). Catalysed by ribonuclease H / adenosylcobalamin/alpha-ribazole phosphatase: I6J39_08555.
(8) Adenosine-GDP-cobinamide + alpha-Ribazole => Cobamide coenzyme. Cobamide coenzyme + GMP <=> Adenosine-GDP-cobinamide + alpha-Ribazole (R05223, EC 2.7.8.26). Catalysed by adenosylcobinamide-GDP ribazoletransferase: I6J39_07970.

Riboflavin biosynthesis, plants and bacteria, GTP => riboflavin/FMN/FAD (module M00125, complete in this genome)
(1) GTP => 2,5-Diamino-6-(5-phospho-D-ribosylamino)pyrimidin-4(3H)-one. GTP + 4 H2O <=> Formate + 2,5-Diamino-6-(5-phospho-D-ribosylamino)pyrimidin-4(3H)-one + 2 Orthophosphate (R00425, EC 3.5.4.25). Catalysed by 3,4-dihydroxy 2-butanone 4-phosphate synthase / GTP cyclohydrolase II: I6J39_04325.
(2) 2,5-Diamino-6-(5-phospho-D-ribosylamino)pyrimidin-4(3H)-one => 5-Amino-6-(5'-phosphoribosylamino)uracil. 2,5-Diamino-6-(5-phospho-D-ribosylamino)pyrimidin-4(3H)-one + H2O <=> 5-Amino-6-(5'-phosphoribosylamino)uracil + Ammonia (R03459, EC 3.5.4.26). Catalysed by diaminohydroxyphosphoribosylaminopyrimidine deaminase / 5-amino-6-(5-phosphoribosylamino)uracil reductase: ribD (I6J39_04340).
(3) 5-Amino-6-(5'-phosphoribosylamino)uracil => 5-Amino-6-(5'-phospho-D-ribitylamino)uracil. 5-Amino-6-(5'-phospho-D-ribitylamino)uracil + NADP+ <=> 5-Amino-6-(5'-phosphoribosylamino)uracil + NADPH + H+ (R03458, EC 1.1.1.193). Catalysed by diaminohydroxyphosphoribosylaminopyrimidine deaminase / 5-amino-6-(5-phosphoribosylamino)uracil reductase: ribD.
(4) 5-Amino-6-(5'-phospho-D-ribitylamino)uracil => 5-Amino-6-(1-D-ribitylamino)uracil. 5-Amino-6-(5'-phospho-D-ribitylamino)uracil + H2O <=> 5-Amino-6-(1-D-ribitylamino)uracil + Orthophosphate (R07280, EC 3.1.3.104). Catalysed by FMN hydrolase / 5-amino-6-(5-phospho-D-ribitylamino)uracil phosphatase: I6J39_13900, I6J39_14855.
(5) New starting compound: D-Ribulose 5-phosphate => L-3,4-Dihydroxybutan-2-one 4-phosphate. D-Ribulose 5-phosphate <=> L-3,4-Dihydroxybutan-2-one 4-phosphate + Formate (R07281, EC 4.1.99.12). Catalysed by 3,4-dihydroxy 2-butanone 4-phosphate synthase / GTP cyclohydrolase II: I6J39_04325.
(6) 5-Amino-6-(1-D-ribitylamino)uracil + L-3,4-Dihydroxybutan-2-one 4-phosphate => 6,7-Dimethyl-8-(D-ribityl)lumazine. 5-Amino-6-(1-D-ribitylamino)uracil + L-3,4-Dihydroxybutan-2-one 4-phosphate <=> 6,7-Dimethyl-8-(D-ribityl)lumazine + 2 H2O + Orthophosphate (R04457, EC 2.5.1.78). Catalysed by 6,7-dimethyl-8-ribityllumazine synthase: I6J39_04320.
(7) 6,7-Dimethyl-8-(D-ribityl)lumazine => Riboflavin. 2 6,7-Dimethyl-8-(D-ribityl)lumazine <=> Riboflavin + 5-Amino-6-(1-D-ribitylamino)uracil (R00066, EC 2.5.1.9). Catalysed by riboflavin synthase: I6J39_04335.
(8) Riboflavin => FMN. ATP + Riboflavin <=> ADP + FMN (R00549, EC 2.7.1.26). Catalysed by riboflavin kinase / FMN adenylyltransferase: I6J39_26875.
(9) FMN => FAD. ATP + FMN <=> Diphosphate + FAD (R00161, EC 2.7.7.2). Catalysed by riboflavin kinase / FMN adenylyltransferase: I6J39_26875.

Heme biosynthesis, bacteria, glutamyl-tRNA => coproporphyrin III => heme (module M00926, complete in this genome)
(1) L-Glutamyl-tRNA(Glu) => (S)-4-Amino-5-oxopentanoate. Reaction R04109 (I6J39_19900), as in step 2 of module M00121.
(2) (S)-4-Amino-5-oxopentanoate => 5-Aminolevulinate. Reaction R02272 (I6J39_02315, hemL), as in step 3 of module M00121.
(3) 5-Aminolevulinate => Porphobilinogen. Reaction R00036 (hemB), as in step 4 of module M00121.
(4) Porphobilinogen => Hydroxymethylbilane. Reaction R00084 (hemC), as in step 5 of module M00121.
(5) Hydroxymethylbilane => Uroporphyrinogen III. Reaction R03165 (I6J39_12125, I6J39_19910), as in step 6 of module M00121.
(6) Uroporphyrinogen III => Coproporphyrinogen III. Reaction R03197 (hemE), as in step 7 of module M00121.
(7) Coproporphyrinogen III => Coproporphyrin III. Coproporphyrinogen III + 3 Oxygen <=> Coproporphyrin III + 3 Hydrogen peroxide (R04178, EC 1.3.3.15). Catalysed by protoporphyrinogen/coproporphyrinogen III oxidase: hemG.
(8) Coproporphyrin III => Fe-coproporphyrin III. Fe-coproporphyrin III + 2 H+ <=> Coproporphyrin III + Fe2+ (R11329, EC 4.99.1.9). Catalysed by protoporphyrin/coproporphyrin ferrochelatase: I6J39_27525.
(9) Fe-coproporphyrin III => Heme. Fe-coproporphyrin III + 2 Hydrogen peroxide <=> Heme + 2 CO2 + 4 H2O (R11522, EC 1.3.98.5). Catalysed by hydrogen peroxide-dependent heme synthase: I6J39_28455.

Siroheme biosynthesis, glutamyl-tRNA => siroheme (module M00846, complete in this genome)
(1) L-Glutamyl-tRNA(Glu) => (S)-4-Amino-5-oxopentanoate. Reaction R04109 (I6J39_19900), as in step 2 of module M00121.
(2) (S)-4-Amino-5-oxopentanoate => 5-Aminolevulinate. Reaction R02272 (I6J39_02315, hemL), as in step 3 of module M00121.
(3) 5-Aminolevulinate => Porphobilinogen. Reaction R00036 (hemB), as in step 4 of module M00121.
(4) Porphobilinogen => Hydroxymethylbilane. Reaction R00084 (hemC), as in step 5 of module M00121.
(5) Hydroxymethylbilane => Uroporphyrinogen III. Reaction R03165 (I6J39_12125, I6J39_19910), as in step 6 of module M00121.
(6) Uroporphyrinogen III => Precorrin 2. 2 S-Adenosyl-L-methionine + Uroporphyrinogen III <=> 2 S-Adenosyl-L-homocysteine + Precorrin 2 (R03194, EC 2.1.1.107). Catalysed by uroporphyrin-III C-methyltransferase / precorrin-2 dehydrogenase / sirohydrochlorin ferrochelatase: cobA (I6J39_04890); uroporphyrinogen III methyltransferase / synthase: I6J39_19910.
(7) Precorrin 2 => Sirohydrochlorin. Precorrin 2 + NAD+ <=> Sirohydrochlorin + NADH + H+ (R03947, EC 1.3.1.76). Catalysed by uroporphyrin-III C-methyltransferase / precorrin-2 dehydrogenase / sirohydrochlorin ferrochelatase: cobA.
(8) Sirohydrochlorin => Siroheme. Siroheme + 2 H+ <=> Fe2+ + Sirohydrochlorin (R02864, EC 4.99.1.4). Catalysed by uroporphyrin-III C-methyltransferase / precorrin-2 dehydrogenase / sirohydrochlorin ferrochelatase: cobA.

Menaquinone biosynthesis, futalosine pathway (module M00930, complete in this genome)
(1) Chorismate => 3-[(1-Carboxyvinyl)oxy]benzoate. Chorismate <=> 3-[(1-Carboxyvinyl)oxy]benzoate + H2O (R10666, EC 4.2.1.151). Catalysed by chorismate dehydratase: I6J39_20715.
(2) 3-[(1-Carboxyvinyl)oxy]benzoate => 6-Amino-6-deoxyfutalosine. S-Adenosyl-L-methionine + 3-[(1-Carboxyvinyl)oxy]benzoate + H2O <=> 6-Amino-6-deoxyfutalosine + L-Methionine + HCO3- (R10667, EC 2.5.1.120). Catalysed by aminodeoxyfutalosine synthase: mqnE (I6J39_14105).
(3) 6-Amino-6-deoxyfutalosine => Futalosine. 6-Amino-6-deoxyfutalosine + H2O <=> Futalosine + Ammonia (R10695, EC 3.5.4.40). Catalysed by aminodeoxyfutalosine deaminase: I6J39_26645.
(4) Futalosine => Dehypoxanthine futalosine. Futalosine + H2O <=> Dehypoxanthine futalosine + Hypoxanthine (R08587, EC 3.2.2.26). Catalysed by futalosine hydrolase: I6J39_14495.
(5) Dehypoxanthine futalosine => Cyclic dehypoxanthine futalosine. Dehypoxanthine futalosine + S-Adenosyl-L-methionine <=> Cyclic dehypoxanthine futalosine + 5'-Deoxyadenosine + L-Methionine (R08588, EC 1.21.98.1). Catalysed by cyclic dehypoxanthinyl futalosine synthase: mqnC (I6J39_20725).
(6) Cyclic dehypoxanthine futalosine => 1,4-Dihydroxy-6-naphthoate. Cyclic dehypoxanthine futalosine <=> 1,4-Dihydroxy-6-naphthoate + Glycerone (R08589, EC 4.1.99.29). Catalysed by 5,8-dihydroxy-2-naphthoate synthase: I6J39_14500.

Pyrimidine ribonucleotide biosynthesis, UMP => UDP/UTP,CDP/CTP (module M00052, complete in this genome)
(1) UMP <=> UDP. ATP + UMP <=> ADP + UDP (R00158, EC 2.7.4.22). Catalysed by uridylate kinase: I6J39_26480.
(2) UDP <=> UTP. ATP + UDP <=> ADP + UTP (R00156, EC 2.7.4.6). Catalysed by nucleoside-diphosphate kinase: ndk (I6J39_10280).
(3) UTP => CTP. ATP + UTP + Ammonia <=> ADP + Orthophosphate + CTP (R00571, EC 6.3.4.2). Catalysed by CTP synthase: I6J39_06055. Alternatively: ATP + UTP + L-Glutamine + H2O <=> ADP + Orthophosphate + CTP + L-Glutamate (R00573, EC 6.3.4.2). Catalysed by CTP synthase: I6J39_06055.
(4) CTP <=> CDP. ATP + CDP <=> ADP + CTP (R00570, EC 2.7.4.6). Catalysed by nucleoside-diphosphate kinase: ndk.

NAD biosynthesis, aspartate => quinolinate => NAD (module M00115, complete in this genome)
(1) L-Aspartate => Iminoaspartate. L-Aspartate + Oxygen <=> Iminoaspartate + Hydrogen peroxide (R00481, EC 1.4.3.16). Catalysed by L-aspartate oxidase: I6J39_19655.
(2) Iminoaspartate => Quinolinate. Quinolinate + 2 H2O + Orthophosphate <=> Iminoaspartate + Glycerone phosphate (R04292, EC 2.5.1.72). Catalysed by quinolinate synthase: nadA (I6J39_07895).
(3) Quinolinate => Nicotinate D-ribonucleotide. Nicotinate D-ribonucleotide + Diphosphate + CO2 <=> Quinolinate + 5-Phospho-alpha-D-ribose 1-diphosphate (R03348, EC 2.4.2.19). Catalysed by nicotinate-nucleotide pyrophosphorylase (carboxylating): I6J39_19660.
(4) Nicotinate D-ribonucleotide => Deamino-NAD+. ATP + Nicotinate D-ribonucleotide <=> Diphosphate + Deamino-NAD+ (R03005, EC 2.7.7.18). Catalysed by nicotinate-nucleotide adenylyltransferase: I6J39_10150.
(5) Deamino-NAD+ => NAD+. ATP + Deamino-NAD+ + L-Glutamine + H2O <=> AMP + Diphosphate + NAD+ + L-Glutamate (R00257, EC 6.3.5.1). Catalysed by NAD+ synthase (glutamine-hydrolysing): I6J39_08310.

Coenzyme A biosynthesis, pantothenate => CoA (module M00120, complete in this genome)
(1) Pantothenate => D-4'-Phosphopantothenate. ATP + Pantothenate <=> ADP + D-4'-Phosphopantothenate (R03018, EC 2.7.1.33). Catalysed by type I pantothenate kinase: I6J39_21660; type III pantothenate kinase: I6J39_19665.
(2) D-4'-Phosphopantothenate => (R)-4'-Phosphopantothenoyl-L-cysteine. CTP + D-4'-Phosphopantothenate + L-Cysteine <=> CMP + Diphosphate + (R)-4'-Phosphopantothenoyl-L-cysteine (R04231, EC 6.3.2.5). Catalysed by phosphopantothenoylcysteine decarboxylase / phosphopantothenate---cysteine ligase: coaBC (I6J39_04480).
(3) (R)-4'-Phosphopantothenoyl-L-cysteine => Pantetheine 4'-phosphate. (R)-4'-Phosphopantothenoyl-L-cysteine <=> Pantetheine 4'-phosphate + CO2 (R03269, EC 4.1.1.36). Catalysed by phosphopantothenoylcysteine decarboxylase / phosphopantothenate---cysteine ligase: coaBC.
(4) Pantetheine 4'-phosphate => Dephospho-CoA. ATP + Pantetheine 4'-phosphate <=> Diphosphate + Dephospho-CoA (R03035, EC 2.7.7.3). Catalysed by pantetheine-phosphate adenylyltransferase: coaD (I6J39_26180).
(5) Dephospho-CoA => CoA. ATP + Dephospho-CoA <=> ADP + CoA (R00130, EC 2.7.1.24). Catalysed by dephospho-CoA kinase: I6J39_06940.

Biotin biosynthesis, pimeloyl-ACP/CoA => biotin (module M00123, complete in this genome)
(1) Pimeloyl-[acyl-carrier protein] => 8-Amino-7-oxononanoate. Pimeloyl-[acyl-carrier protein] + L-Alanine <=> 8-Amino-7-oxononanoate + Acyl-carrier protein + CO2 (R10124, EC 2.3.1.47). Catalysed by 8-amino-7-oxononanoate synthase: I6J39_03305.
(2) New starting compound: Pimeloyl-CoA => 8-Amino-7-oxononanoate. Pimeloyl-CoA + L-Alanine <=> 8-Amino-7-oxononanoate + CoA + CO2 (R03210, EC 2.3.1.47). Catalysed by 8-amino-7-oxononanoate synthase: I6J39_03305.
(3) 8-Amino-7-oxononanoate => 7,8-Diaminononanoate. S-Adenosyl-L-methionine + 8-Amino-7-oxononanoate <=> S-Adenosyl-4-methylthio-2-oxobutanoate + 7,8-Diaminononanoate (R03231, EC 2.6.1.62). Catalysed by adenosylmethionine---8-amino-7-oxononanoate aminotransferase: I6J39_03315.
(4) 7,8-Diaminononanoate => Dethiobiotin. ATP + 7,8-Diaminononanoate + CO2 <=> ADP + Orthophosphate + Dethiobiotin (R03182, EC 6.3.3.3). Catalysed by dethiobiotin synthetase: bioD (I6J39_03320).
(5) Dethiobiotin => Biotin. Dethiobiotin + Sulfur donor + 2 S-Adenosyl-L-methionine + 2 e- + 2 H+ <=> Biotin + 2 L-Methionine + 2 5'-Deoxyadenosine (R01078, EC 2.8.1.6). Catalysed by biotin synthase: bioB (I6J39_03310).

Adenine ribonucleotide biosynthesis, IMP => ADP,ATP (module M00049, complete in this genome)
(1) IMP => N6-(1,2-Dicarboxyethyl)-AMP. GTP + IMP + L-Aspartate <=> GDP + Orthophosphate + N6-(1,2-Dicarboxyethyl)-AMP (R01135, EC 6.3.4.4). Catalysed by adenylosuccinate synthase: I6J39_15590.
(2) N6-(1,2-Dicarboxyethyl)-AMP => AMP. N6-(1,2-Dicarboxyethyl)-AMP <=> Fumarate + AMP (R01083, EC 4.3.2.2). Catalysed by adenylosuccinate lyase: I6J39_03365.
(3) AMP => ADP. ATP + AMP <=> 2 ADP (R00127, EC 2.7.4.3). Catalysed by adenylate kinase: I6J39_21585.
(4) ADP => ATP. ATP + NDP <=> ADP + Nucleoside triphosphate (R00331, EC 2.7.4.6). Catalysed by nucleoside-diphosphate kinase: ndk.

Cobalamin biosynthesis, aerobic, uroporphyrinogen III => precorrin 2 => cobyrinate a,c-diamide (module M00925, partly present)
(1) Uroporphyrinogen III => Precorrin 2. Reaction R03194 (cobA, I6J39_19910), as in step 6 of module M00846.
(2) Precorrin 2 => Precorrin 3A. S-Adenosyl-L-methionine + Precorrin 2 <=> S-Adenosyl-L-homocysteine + Precorrin 3A + H+ (R03948, EC 2.1.1.130). Catalysed by precorrin-2 C20-methyltransferase / precorrin-3B C17-methyltransferase: I6J39_18020.
(3) Precorrin 3A => Precorrin 3B. Precorrin 3A + Oxygen + NADH + H+ <=> Precorrin 3B + NAD+ + H2O (R05217, EC 1.14.13.83). Catalysed by precorrin-3B synthase: I6J39_18030.
(4) Precorrin 3B => Precorrin 4. S-Adenosyl-L-methionine + Precorrin 3B <=> S-Adenosyl-L-homocysteine + Precorrin 4 (R05180, EC 2.1.1.131). Catalysed by precorrin-2 C20-methyltransferase / precorrin-3B C17-methyltransferase: I6J39_18020.
(5) Precorrin 4 => Precorrin 5. S-Adenosyl-L-methionine + Precorrin 4 <=> S-Adenosyl-L-homocysteine + Precorrin 5 (R05181, EC 2.1.1.133). Catalysed by precorrin-4/cobalt-precorrin-4 C11-methyltransferase: cobM (I6J39_17975).
(6) Precorrin 5 => Precorrin 6X. Precorrin 6X + Acetate + S-Adenosyl-L-homocysteine <=> Precorrin 5 + S-Adenosyl-L-methionine + H2O (R05219, EC 2.1.1.152). Catalysed by precorrin-6A synthase: I6J39_29930.
(7) Precorrin 6X => Precorrin 6Y. Precorrin 6Y + NADP+ <=> Precorrin 6X + NADPH + H+ (R05150, EC 1.3.1.54). Catalysed by precorrin-6A/cobalt-precorrin-6A reductase: I6J39_18015.
(8) Precorrin 6Y => Precorrin 8X. 2 S-Adenosyl-L-methionine + Precorrin 6Y <=> 2 S-Adenosyl-L-homocysteine + Precorrin 8X + CO2 (R05149, EC 2.1.1.132). Catalysed by precorrin-6B C5,15-methyltransferase / cobalt-precorrin-6B C5,C15-methyltransferase: cbiE (I6J39_04900), I6J39_17970.
(9) Precorrin 8X <=> Hydrogenobyrinate (R05177, EC 5.4.99.61). Catalysed by precorrin-8X/cobalt-precorrin-8 methylmutase: I6J39_18025.
(10) Hydrogenobyrinate => Hydrogenobyrinate a,c diamide. Hydrogenobyrinate + 2 L-Glutamine + 2 ATP + 2 H2O <=> Hydrogenobyrinate a,c diamide + 2 Orthophosphate + 2 L-Glutamate + 2 ADP (R05224, EC 6.3.5.9). Catalysed by cobyrinic acid a,c-diamide synthase: I6J39_06450.
(11) Hydrogenobyrinate a,c diamide => Cob(II)yrinate a,c diamide. Hydrogenobyrinate a,c diamide + Cobalt ion + ATP + H2O <=> Cob(II)yrinate a,c diamide + Orthophosphate + ADP + H+ (R05227, EC 6.6.1.2). Catalysed by cobaltochelatase CobN: cobN (I6J39_18035).

De novo pyrimidine biosynthesis, glutamine (+ PRPP) => UMP (module M00051, partly present)
(1) L-Glutamine => Carbamoyl phosphate. 2 ATP + L-Glutamine + HCO3- + H2O <=> 2 ADP + Orthophosphate + L-Glutamate + Carbamoyl phosphate (R00575, EC 6.3.5.5). Catalysed by carbamoyl-phosphate synthase large subunit: carB (I6J39_04510); carbamoyl-phosphate synthase small subunit: carA (I6J39_04515).
(2) Carbamoyl phosphate => N-Carbamoyl-L-aspartate. Carbamoyl phosphate + L-Aspartate <=> Orthophosphate + N-Carbamoyl-L-aspartate (R01397, EC 2.1.3.2). Catalysed by aspartate carbamoyltransferase catalytic subunit: I6J39_04530.
(3) N-Carbamoyl-L-aspartate => (S)-Dihydroorotate. (S)-Dihydroorotate + H2O <=> N-Carbamoyl-L-aspartate (R01993, EC 3.5.2.3). Catalysed by dihydroorotase: I6J39_04525.
(4) (S)-Dihydroorotate => Orotate. (S)-Dihydroorotate + Quinone <=> Orotate + Hydroquinone (R01868, EC 1.3.5.2). Catalysed by dihydroorotate dehydrogenase: I6J39_04505.
(5) Orotate + 5-Phospho-alpha-D-ribose 1-diphosphate => Orotidine 5'-phosphate. Orotidine 5'-phosphate + Diphosphate <=> Orotate + 5-Phospho-alpha-D-ribose 1-diphosphate (R01870, EC 2.4.2.10). Catalysed by orotate phosphoribosyltransferase: I6J39_15665.
(6) Orotidine 5'-phosphate => UMP. Orotidine 5'-phosphate <=> UMP + CO2 (R00965, EC 4.1.1.23). Catalysed by orotidine-5'-phosphate decarboxylase: pyrF (I6J39_04500).

Pimeloyl-ACP biosynthesis, BioC-BioH pathway, malonyl-ACP => pimeloyl-ACP (module M00572, partly present)
(1) Malonyl-[acyl-carrier protein] => Malonyl-[acp] methyl ester. Reaction R09543.
(2) Malonyl-[acp] methyl ester => 3-Ketoglutaryl-[acp] methyl ester. Malonyl-[acp] methyl ester + Malonyl-[acyl-carrier protein] <=> 3-Ketoglutaryl-[acp] methyl ester + CO2 + Acyl-carrier protein (R10115, EC 2.3.1.179). Catalysed by 3-oxoacyl-[acyl-carrier-protein] synthase II: I6J39_01575, fabF (I6J39_09325), I6J39_30055, I6J39_30615, I6J39_30625, I6J39_30640, I6J39_30645.
(3) 3-Ketoglutaryl-[acp] methyl ester => 3-Hydroxyglutaryl-[acp] methyl ester. 3-Ketoglutaryl-[acp] methyl ester + NADPH + H+ <=> 3-Hydroxyglutaryl-[acp] methyl ester + NADP+ (R10116, EC 1.1.1.100). Catalysed by 3-oxoacyl-[acyl-carrier protein] reductase: fabG (I6J39_03630), fabG (I6J39_06250), I6J39_06345, I6J39_07170, I6J39_09865, I6J39_09870, I6J39_14050, I6J39_14320, I6J39_27115, I6J39_29435, I6J39_29715, I6J39_30035, fabG (I6J39_30695).
(4) 3-Hydroxyglutaryl-[acp] methyl ester => Enoylglutaryl-[acp] methyl ester. 3-Hydroxyglutaryl-[acp] methyl ester <=> Enoylglutaryl-[acp] methyl ester + H2O (R10117, EC 4.2.1.59). Catalysed by 3-hydroxyacyl-[acyl-carrier-protein] dehydratase: I6J39_30685, I6J39_30690.
(5) Enoylglutaryl-[acp] methyl ester => Glutaryl-[acp] methyl ester. Reaction R10118.
(6) Glutaryl-[acp] methyl ester => 3-Ketopimeloyl-[acp] methyl ester. Glutaryl-[acp] methyl ester + Malonyl-[acyl-carrier protein] <=> 3-Ketopimeloyl-[acp] methyl ester + CO2 + Acyl-carrier protein (R10119, EC 2.3.1.179). Catalysed by 3-oxoacyl-[acyl-carrier-protein] synthase II: I6J39_01575, fabF, I6J39_30055, I6J39_30615, I6J39_30625, I6J39_30640, I6J39_30645.
